Cardiolipin Biosynthesis CL(18:0/18:4(6Z,9Z,12Z,15Z)/22:5(4Z,7Z,10Z,13Z,16Z)/22:5(4Z,7Z,10Z,13Z,16Z)) (SMP0212950)

Organism: Homo sapiens
Category: Metabolite Pathway / Metabolic

Description
Cardiolipin (CL) is an important component of the inner mitochondrial membrane where it constitutes about 20% of the total lipid composition. It is essential for the optimal function of numerous enzymes that are involved in mitochondrial energy metabolism (Wikipedia). Cardiolipin biosynthesis occurs mainly in the mitochondria, but there also exists an alternative synthesis route for CDP-diacylglycerol that takes place in the endoplasmic reticulum. This second route may supplement this pathway. All membrane-localized enzymes are coloured dark green in the image. First, dihydroxyacetone phosphate (or glycerone phosphate) from glycolysis is used by the cytosolic enzyme glycerol-3-phosphate dehydrogenase [NAD(+)] to synthesize sn-glycerol 3-phosphate. Second, the mitochondrial outer membrane enzyme glycerol-3-phosphate acyltransferase esterifies an acyl-group to the sn-1 position of sn-glycerol 3-phosphate to form 1-acyl-sn-glycerol 3-phosphate (lysophosphatidic acid or LPA). Third, the enzyme 1-acyl-sn-glycerol-3-phosphate acyltransferase converts LPA into phosphatidic acid (PA or 1,2-diacyl-sn-glycerol 3-phosphate) by esterifying an acyl-group to the sn-2 position of the glycerol backbone. PA is then transferred to the inner mitochondrial membrane to continue cardiolipin synthesis. Fourth, magnesium-dependent phosphatidate cytidylyltransferase catalyzes the conversion of PA into CDP-diacylglycerol. Fifth, CDP-diacylglycerol--glycerol-3-phosphate 3-phosphatidyltransferase synthesizes phosphatidylglycerophosphate (PGP). Sixth, phosphatidylglycerophosphatase and protein-tyrosine phosphatase dephosphorylates PGP to form phosphatidylglycerol (PG). Last, cardiolipin synthase catalyzes the synthesis of cardiolipin by transferring a phosphatidyl group from a second CDP-diacylglycerol to PG. It requires a divalent metal cation cofactor.

Metabolites
CDP-DG(22:5(4Z,7Z,10Z,13Z,16Z)/22:5(4Z,7Z,10Z,13Z,16Z)); Coenzyme A; Cytidine monophosphate; Cytidine triphosphate; Dihydroxyacetone phosphate; Glycerol 3-phosphate; Heptadecanoyl-CoA; Hydrogen Ion; LysoPA(18:0/0:0); NAD; NADH; PA(18:0/18:4(6Z,9Z,12Z,15Z)); PG(16:0/16:0); Phosphate; Pyrophosphate; Stearidonoyl-CoA; Water

References
PMID 16678169, PMID 21173190, PMID 22409430, PMID 18238778, PMID 16460752, PMID 24549054, PMID 7772607, PMID 14702039, PMID 17974005